A KEGG organism pathway
Organism: Streptomyces sp. 4F (Prokaryotes > Bacteria > Actinomycetota > Streptomyces)
Derived from the reference map by orthology, which does not show that the pathway is active here.

Genes
- ASR50_11935: RNA polymerase subunit sigma-70 [K03086]
- ASR50_26315: RNA polymerase subunit sigma [K03086]
- ASR50_25455: RNA polymerase subunit sigma-70 [K02405]

Name of this pathway: Flagellar assembly - Streptomyces sp. 4F
KEGG pathway strf02040
Class: Cellular Processes > Cell motility
